One subsystem of Model Exported from COBRA Toolbox (lzh0321/dMORP-different-pH), a genome-scale metabolic model of an organism or community that the file does not name: 1529 reactions and 554 genes (part 2 of 11).

reaction | equation | compartment | EC | gene rule | PMID
D-Glucosamine 1-phosphate 1,6-phosphomutase (reversible) | D-Glucosamine-phosphate [cytoplasm] + 1.69993 prot-A0A8B4BXZ7 [unknownCompartment3] → D-Glucosamine1-phosphate [cytoplasm] | several | - | SAMN02745208_03036 | -
D-Glucosamine 1-phosphate 1,6-phosphomutase | D-Glucosamine1-phosphate [cytoplasm] + 1.69993 prot-A0A8B4BXZ7 [unknownCompartment3] → D-Glucosamine-phosphate [cytoplasm] | several | - | SAMN02745208_03036 | -
beta-alanine:2-oxoglutarate aminotransferase (reversible) | 3-Oxopropanoate [cytoplasm] + L-Glutamate [cytoplasm] + 0.29002 prot-A0A8B4BRD9 [unknownCompartment3] → 2-Oxoglutarate [cytoplasm] + beta-Alanine [cytoplasm] | several | - | SAMN02745208_00913 | -
N2-Acetyl-L-ornithine:2-oxoglutarate aminotransferase | 2-Oxoglutarate [cytoplasm] + N-Acetylornithine [cytoplasm] + 7.78136 prot-A0A8B4BPQ5 [unknownCompartment3] → 2-Acetamido-5-oxopentanoate [cytoplasm] + L-Glutamate [cytoplasm] | several | - | SAMN02745208_00255 | -
N2-Acetyl-L-ornithine:2-oxoglutarate aminotransferase (reversible) | 2-Acetamido-5-oxopentanoate [cytoplasm] + L-Glutamate [cytoplasm] + 7.78136 prot-A0A8B4BPQ5 [unknownCompartment3] → 2-Oxoglutarate [cytoplasm] + N-Acetylornithine [cytoplasm] | several | - | SAMN02745208_00255 | -
L-Glutamate:NADP+ oxidoreductase (transaminating) (reversible) | 2-Oxoglutarate [cytoplasm] + H+ [cytoplasm] + L-Glutamine [cytoplasm] + NADPH [cytoplasm] + 1.51689 prot-A0A8B4BTU3 [unknownCompartment3] + 0.480952 prot-A0A8B4BTZ1 [unknownCompartment3] → 2 L-Glutamate [cytoplasm] + NADP [cytoplasm] | several | - | SAMN02745208_00672 and SAMN02745208_00674 | -
Acetyl-CoA:L-glutamate N-acetyltransferase | Acetyl-CoA [cytoplasm] + L-Glutamate [cytoplasm] + 55.5568 prot-A0A8B4BQE6 [unknownCompartment3] → CoA [cytoplasm] + N-Acetyl-L-glutamate [cytoplasm] | several | - | SAMN02745208_00257 | -
N2-Acetyl-L-ornithine:L-glutamate N-acetyltransferase (reversible) | N-Acetyl-L-glutamate [cytoplasm] + Ornithine [cytoplasm] + 0.23416 prot-A0A8B4BQE6 [unknownCompartment3] → L-Glutamate [cytoplasm] + N-Acetylornithine [cytoplasm] | several | - | SAMN02745208_00257 | -
N2-Acetyl-L-ornithine:L-glutamate N-acetyltransferase | L-Glutamate [cytoplasm] + N-Acetylornithine [cytoplasm] + 0.217102 prot-A0A8B4BQE6 [unknownCompartment3] → N-Acetyl-L-glutamate [cytoplasm] + Ornithine [cytoplasm] | several | - | SAMN02745208_00257 | -
ATP:N-acetyl-L-glutamate 5-phosphotransferase | ATP [cytoplasm] + N-Acetyl-L-glutamate [cytoplasm] + 0.0412726 prot-A0A8B4BSV3 [unknownCompartment3] → ADP [cytoplasm] + n-acetylglutamyl-phosphate [cytoplasm] | several | - | SAMN02745208_00256 | -
N-Acetyl-L-glutamate-5-semialdehyde:NADP+ 5-oxidoreductase | H+ [cytoplasm] + NADPH [cytoplasm] + n-acetylglutamyl-phosphate [cytoplasm] + 7.19008 prot-A0A8B4BS79 [unknownCompartment3] → 2-Acetamido-5-oxopentanoate [cytoplasm] + NADP [cytoplasm] + Phosphate [cytoplasm] | several | - | SAMN02745208_00258 | -
N-Acetyl-L-glutamate-5-semialdehyde:NADP+ 5-oxidoreductase (reversible) | 2-Acetamido-5-oxopentanoate [cytoplasm] + NADP [cytoplasm] + Phosphate [cytoplasm] + 2.92166 prot-A0A8B4BS79 [unknownCompartment3] → H+ [cytoplasm] + NADPH [cytoplasm] + n-acetylglutamyl-phosphate [cytoplasm] | several | - | SAMN02745208_00258 | -
Carbamoyl-phosphate:L-ornithine carbamoyltransferase | Carbamoylphosphate [cytoplasm] + Ornithine [cytoplasm] + 0.00284894 prot-A0A8B4BQI8 [unknownCompartment3] → Citrulline [cytoplasm] + Phosphate [cytoplasm] | several | - | SAMN02745208_00252 | -
Carbamoyl-phosphate:L-ornithine carbamoyltransferase (reversible) | Citrulline [cytoplasm] + Phosphate [cytoplasm] + 1.22613 prot-A0A8B4BQI8 [unknownCompartment3] → Carbamoylphosphate [cytoplasm] + Ornithine [cytoplasm] | several | - | SAMN02745208_00252 | -
Carbamoyl-phosphate:L-aspartate carbamoyltransferase | Carbamoylphosphate [cytoplasm] + L-Aspartate [cytoplasm] + 0.0222502 prot-A0A8B4BU78 [unknownCompartment3] → N-Carbamoyl-L-aspartate [cytoplasm] + Phosphate [cytoplasm] | several | - | SAMN02745208_01639 | -
(S)-Dihydroorotate amidohydrolase (reversible) | N-Carbamoyl-L-aspartate [cytoplasm] + 5.16375 prot-A0A8B4BVH6 [unknownCompartment3] → H2O [cytoplasm] + L-Dihydroorotate [cytoplasm] | several | - | SAMN02745208_01638 | -
(S)-Dihydroorotate:oxygen oxidoreductase | L-Dihydroorotate [cytoplasm] + NAD [cytoplasm] + 0.169494 prot-A0A8B4BU03 [unknownCompartment3] → H+ [cytoplasm] + NADH [cytoplasm] + Orotate [cytoplasm] | several | - | SAMN02745208_01635 | -
(S)-Dihydroorotate:oxygen oxidoreductase (reversible) | H+ [cytoplasm] + NADH [cytoplasm] + Orotate [cytoplasm] + 0.296779 prot-A0A8B4BU03 [unknownCompartment3] → L-Dihydroorotate [cytoplasm] + NAD [cytoplasm] | several | - | SAMN02745208_01635 | -
(S)-Dihydroorotate:oxygen oxidoreductase | L-Dihydroorotate [cytoplasm] + NAD [cytoplasm] + 0.213457 prot-A0A8B4BW98 [unknownCompartment3] → H+ [cytoplasm] + NADH [cytoplasm] + Orotate [cytoplasm] | several | - | SAMN02745208_01634 | -
(S)-Dihydroorotate:oxygen oxidoreductase (reversible) | H+ [cytoplasm] + NADH [cytoplasm] + Orotate [cytoplasm] + 0.373757 prot-A0A8B4BW98 [unknownCompartment3] → L-Dihydroorotate [cytoplasm] + NAD [cytoplasm] | several | - | SAMN02745208_01634 | -
(S)-Dihydroorotate amidohydrolase | H2O [cytoplasm] + L-Dihydroorotate [cytoplasm] + 2.97126 prot-A0A8B4BVH6 [unknownCompartment3] → N-Carbamoyl-L-aspartate [cytoplasm] | several | - | SAMN02745208_01638 | -
Orotidine-5-phosphate:pyrophosphate phosphoribosyltransferase | Orotate [cytoplasm] + PRPP [cytoplasm] + 0.5857 prot-A0A8B4BUA6 [unknownCompartment3] → Orotidylic-acid [cytoplasm] + PPi [cytoplasm] | several | - | SAMN02745208_01632 | -
Orotidine-5-phosphate carboxy-lyase | Orotidylic-acid [cytoplasm] + 0.0123553 prot-A0A8B4BXB5 [unknownCompartment3] → CO2 [cytoplasm] + UMP [cytoplasm] | several | - | SAMN02745208_01633 | -
Orotidine-5-phosphate:pyrophosphate phosphoribosyltransferase (reversible) | Orotidylic-acid [cytoplasm] + PPi [cytoplasm] + 0.5857 prot-A0A8B4BUA6 [unknownCompartment3] → Orotate [cytoplasm] + PRPP [cytoplasm] | several | - | SAMN02745208_01632 | -
AMP:pyrophosphate phosphoribosyltransferase | Adenine [cytoplasm] + PRPP [cytoplasm] + 0.57461 prot-A0A8B4BT81 [unknownCompartment3] → AMP [cytoplasm] + PPi [cytoplasm] | several | - | SAMN02745208_01261 | -
IMP:pyrophosphate phosphoribosyltransferase | Hypoxanthine [cytoplasm] + PRPP [cytoplasm] + 0.249915 prot-A0A8B4BRZ3 [unknownCompartment3] → IMP [cytoplasm] + PPi [cytoplasm] | several | - | SAMN02745208_01007 | -
IMP 1,2-hydrolase (decyclizing) | H2O [cytoplasm] + IMP [cytoplasm] + 1.77642 prot-A0A8B4BSU8 [unknownCompartment3] → FAICAR [cytoplasm] | several | - | SAMN02745208_01319 | -
IMP 1,2-hydrolase (decyclizing) (reversible) | FAICAR [cytoplasm] + 1.77642 prot-A0A8B4BSU8 [unknownCompartment3] → H2O [cytoplasm] + IMP [cytoplasm] | several | - | SAMN02745208_01319 | -
IMP:NAD+ oxidoreductase | H2O [cytoplasm] + IMP [cytoplasm] + NAD [cytoplasm] + 2.75498 prot-A0A8B4BWU3 [unknownCompartment3] → H+ [cytoplasm] + NADH [cytoplasm] + XMP [cytoplasm] | several | - | SAMN02745208_02518 | -
Xanthosine-5-phosphate:L-glutamine amido-ligase (AMP-forming) | ATP [cytoplasm] + H2O [cytoplasm] + L-Glutamine [cytoplasm] + XMP [cytoplasm] + 5.26967 prot-A0A8B4BZX6 [unknownCompartment3] → AMP [cytoplasm] + GMP [cytoplasm] + L-Glutamate [cytoplasm] + PPi [cytoplasm] | several | - | SAMN02745208_02533 | -
ATP:(d)GMP phosphotransferase | ATP [cytoplasm] + GMP [cytoplasm] + 0.00435074 prot-A0A8B4BVN9 [unknownCompartment3] → ADP [cytoplasm] + GDP [cytoplasm] | several | - | SAMN02745208_02225 | -
NADH:guanosine-5-phosphate oxidoreductase(deaminating) | GMP [cytoplasm] + H+ [cytoplasm] + NADPH [cytoplasm] + 36.0079 prot-A0A8B4BV33 [unknownCompartment3] → IMP [cytoplasm] + NADP [cytoplasm] + NH3 [cytoplasm] | several | - | SAMN02745208_01171 | -
IMP:L-aspartate ligase (GDP-forming) | GTP [cytoplasm] + IMP [cytoplasm] + L-Aspartate [cytoplasm] + 2.4 prot-A0A8B4BU99 [unknownCompartment3] → Adenylosuccinate [cytoplasm] + GDP [cytoplasm] + Phosphate [cytoplasm] | several | - | SAMN02745208_01797 | -
N6-(1,2-Dicarboxyethyl)AMP AMP-lyase | Adenylosuccinate [cytoplasm] + 7.93215 prot-A0A8B4BWC7 [unknownCompartment3] → AMP [cytoplasm] + Fumarate [cytoplasm] | several | - | SAMN02745208_01327 | -
N6-(1,2-Dicarboxyethyl)AMP AMP-lyase (reversible) | AMP [cytoplasm] + Fumarate [cytoplasm] + 4.75929 prot-A0A8B4BWC7 [unknownCompartment3] → Adenylosuccinate [cytoplasm] | several | - | SAMN02745208_01327 | -
1-(5-Phosphoribosyl)-5-amino-4-(N-succinocarboxamide)-imidazole (reversible) | AICAR [cytoplasm] + Fumarate [cytoplasm] + 4.75929 prot-A0A8B4BWC7 [unknownCompartment3] → SAICAR [cytoplasm] | several | - | SAMN02745208_01327 | -
1-(5-Phosphoribosyl)-5-amino-4-(N-succinocarboxamide)-imidazole | SAICAR [cytoplasm] + 1.84026 prot-A0A8B4BWC7 [unknownCompartment3] → AICAR [cytoplasm] + Fumarate [cytoplasm] | several | - | SAMN02745208_01327 | -
10-Formyltetrahydrofolate:5-phosphoribosyl-5-amino-4- | 10-Formyl-THF [cytoplasm] + AICAR [cytoplasm] + 0.877578 prot-A0A8B4BSU8 [unknownCompartment3] → FAICAR [cytoplasm] + Tetrahydrofolate [cytoplasm] | several | - | SAMN02745208_01319 | -
10-Formyltetrahydrofolate:5-phosphoribosyl-5-amino-4- (reversible) | FAICAR [cytoplasm] + Tetrahydrofolate [cytoplasm] + 0.893232 prot-A0A8B4BSU8 [unknownCompartment3] → 10-Formyl-THF [cytoplasm] + AICAR [cytoplasm] | several | - | SAMN02745208_01319 | -
5,10-Methenyltetrahydrofolate 5-hydrolase(decyclizing) (reversible) | 10-Formyl-THF [cytoplasm] + H+ [cytoplasm] + 0.0631633 prot-A0A8B4BTY6 [unknownCompartment3] → 5-10-Methenyltetrahydrofolate [cytoplasm] + H2O [cytoplasm] | several | - | SAMN02745208_01526 | -
5,10-methylenetetrahydrofolate:NADP+ oxidoreductase (reversible) | 5-10-Methenyltetrahydrofolate [cytoplasm] + NADPH [cytoplasm] + 0.0622345 prot-A0A8B4BTY6 [unknownCompartment3] → 5-10-Methylenetetrahydrofolate [cytoplasm] + NADP [cytoplasm] | several | - | SAMN02745208_01526 | -
5,10-methylenetetrahydrofolate:NADP+ oxidoreductase | 5-10-Methylenetetrahydrofolate [cytoplasm] + NADP [cytoplasm] + 0.0622345 prot-A0A8B4BTY6 [unknownCompartment3] → 5-10-Methenyltetrahydrofolate [cytoplasm] + NADPH [cytoplasm] | several | - | SAMN02745208_01526 | -
5,10-Methenyltetrahydrofolate 5-hydrolase(decyclizing) | 5-10-Methenyltetrahydrofolate [cytoplasm] + H2O [cytoplasm] + 0.0631633 prot-A0A8B4BTY6 [unknownCompartment3] → 10-Formyl-THF [cytoplasm] + H+ [cytoplasm] | several | - | SAMN02745208_01526 | -
10-Formyltetrahydrofolate:5-phosphoribosylglycinamide | 10-Formyl-THF [cytoplasm] + GAR [cytoplasm] + 0.150493 prot-A0A8B4BVH7 [unknownCompartment3] → N-Formyl-GAR [cytoplasm] + Tetrahydrofolate [cytoplasm] | several | - | SAMN02745208_01320 | -
10-Formyltetrahydrofolate:5-phosphoribosylglycinamide (reversible) | N-Formyl-GAR [cytoplasm] + Tetrahydrofolate [cytoplasm] + 0.150493 prot-A0A8B4BVH7 [unknownCompartment3] → 10-Formyl-THF [cytoplasm] + GAR [cytoplasm] | several | - | SAMN02745208_01320 | -
R04326 | 5-10-Methenyltetrahydrofolate [cytoplasm] + GAR [cytoplasm] + H2O [cytoplasm] + 0.150493 prot-A0A8B4BVH7 [unknownCompartment3] → H+ [cytoplasm] + N-Formyl-GAR [cytoplasm] + Tetrahydrofolate [cytoplasm] | several | - | SAMN02745208_01320 | -
5-Phosphoribosylformylglycinamide:L-glutamine amido-ligase | ATP [cytoplasm] + H2O [cytoplasm] + L-Glutamine [cytoplasm] + N-Formyl-GAR [cytoplasm] + 135.789 prot-A0A8B4BTE9 [unknownCompartment3] + 450.083 prot-A0A8B4BTF6 [unknownCompartment3] + 52.8722 prot-A0A8B4BTV5 [unknownCompartment3] → 5-Phosphoribosylformylglycinamidine [cytoplasm] + ADP [cytoplasm] + L-Glutamate [cytoplasm] + Phosphate [cytoplasm] | several | - | SAMN02745208_01324 and SAMN02745208_01323 and SAMN02745208_01325 | -
2-(Formamido)-N1-(5-phosphoribosyl)acetamidine cyclo-ligase | 5-Phosphoribosylformylglycinamidine [cytoplasm] + ATP [cytoplasm] + 2.54689 prot-A0A8B4BST2 [unknownCompartment3] → ADP [cytoplasm] + AIR [cytoplasm] + Phosphate [cytoplasm] | several | - | SAMN02745208_01321 | -
R0282 | AIR [cytoplasm] + ATP [cytoplasm] + CO2 [cytoplasm] + H2O [cytoplasm] + 2.01304 prot-A0A8B4BVH5 [unknownCompartment3] → 5-Carboxyamino-1-5-phospho-D-ribosyl-imidazole [cytoplasm] + ADP [cytoplasm] + Phosphate [cytoplasm] | several | - | SAMN02745208_01328 | -
R0282 (reversible) | 5-Carboxyamino-1-5-phospho-D-ribosyl-imidazole [cytoplasm] + ADP [cytoplasm] + Phosphate [cytoplasm] + 0.47833 prot-A0A8B4BVH5 [unknownCompartment3] → AIR [cytoplasm] + ATP [cytoplasm] + CO2 [cytoplasm] + H2O [cytoplasm] | several | - | SAMN02745208_01328 | -
5-carboxyamino-1-(5-phospho-D-ribosyl)imidazole carboxymutase | 5-Carboxyamino-1-5-phospho-D-ribosyl-imidazole [cytoplasm] + 0.313141 prot-A0A8B4BSV9 [unknownCompartment3] → 5-Phosphoribosyl-4-carboxy-5-aminoimidazole [cytoplasm] | several | - | SAMN02745208_01329 | -
1-(5-Phosphoribosyl)-5-amino-4-carboxyimidazole:L-aspartate ligase | 5-Phosphoribosyl-4-carboxy-5-aminoimidazole [cytoplasm] + ATP [cytoplasm] + L-Aspartate [cytoplasm] + 3.41951 prot-A0A8B4BTD4 [unknownCompartment3] → ADP [cytoplasm] + Phosphate [cytoplasm] + SAICAR [cytoplasm] | several | - | SAMN02745208_01326 | -
5-carboxyamino-1-(5-phospho-D-ribosyl)imidazole carboxymutase (reversible) | 5-Phosphoribosyl-4-carboxy-5-aminoimidazole [cytoplasm] + 0.313141 prot-A0A8B4BSV9 [unknownCompartment3] → 5-Carboxyamino-1-5-phospho-D-ribosyl-imidazole [cytoplasm] | several | - | SAMN02745208_01329 | -
L-Glutamate:NADP+ oxidoreductase (transaminating) | 2 L-Glutamate [cytoplasm] + NADP [cytoplasm] + 1.11504 prot-A0A8B4BTU3 [unknownCompartment3] + 0.35354 prot-A0A8B4BTZ1 [unknownCompartment3] → 2-Oxoglutarate [cytoplasm] + H+ [cytoplasm] + L-Glutamine [cytoplasm] + NADPH [cytoplasm] | several | - | SAMN02745208_00672 and SAMN02745208_00674 | -
L-Glutamate:NAD+ oxidoreductase (deaminating) | 2-Oxoglutarate [cytoplasm] + H+ [cytoplasm] + NADH [cytoplasm] + NH3 [cytoplasm] + 0.0379094 prot-A0A8B4BQS0 [unknownCompartment3] → H2O [cytoplasm] + L-Glutamate [cytoplasm] + NAD [cytoplasm] | several | - | SAMN02745208_00356 | -
L-Glutamate:ammonia ligase (ADP-forming) | ATP [cytoplasm] + L-Glutamate [cytoplasm] + NH3 [cytoplasm] + 0.267041 prot-A0A8B4BR40 [unknownCompartment3] → ADP [cytoplasm] + L-Glutamine [cytoplasm] + Phosphate [cytoplasm] | several | - | SAMN02745208_00279 | -
UTP:ammonia ligase(ADP-forming) | ATP [cytoplasm] + H2O [cytoplasm] + L-Glutamine [cytoplasm] + UTP [cytoplasm] + 1.18508 prot-A0A8B4BUX4 [unknownCompartment3] → ADP [cytoplasm] + CTP [cytoplasm] + L-Glutamate [cytoplasm] + Phosphate [cytoplasm] | several | - | SAMN02745208_01851 | -
CTP:sn-glycerol-3-phosphate cytidylyltransferase | CTP [cytoplasm] + Glycerol-3-phosphate [cytoplasm] + 0.0841903 prot-A0A8B4BW63 [unknownCompartment3] → CDPglycerol [cytoplasm] + PPi [cytoplasm] | several | - | SAMN02745208_02448 | -
CTP:sn-glycerol-3-phosphate cytidylyltransferase (reversible) | CDPglycerol [cytoplasm] + PPi [cytoplasm] + 1.58278 prot-A0A8B4BW63 [unknownCompartment3] → CTP [cytoplasm] + Glycerol-3-phosphate [cytoplasm] | several | - | SAMN02745208_02448 | -
CTP:sn-glycerol-3-phosphate cytidylyltransferase | CTP [cytoplasm] + Glycerol-3-phosphate [cytoplasm] + 0.323109 prot-A0A8B4BR01 [unknownCompartment3] → CDPglycerol [cytoplasm] + PPi [cytoplasm] | several | - | SAMN02745208_00574 | -
CTP:sn-glycerol-3-phosphate cytidylyltransferase (reversible) | CDPglycerol [cytoplasm] + PPi [cytoplasm] + 6.07444 prot-A0A8B4BR01 [unknownCompartment3] → CTP [cytoplasm] + Glycerol-3-phosphate [cytoplasm] | several | - | SAMN02745208_00574 | -
CTP:phosphatidate cytidyltransferase | CTP [cytoplasm] + Phosphatidate [cytoplasm] + 0.932611 prot-A0A8B4BQI7 [unknownCompartment3] → CDP-diacylglycerol [cytoplasm] + PPi [cytoplasm] | several | - | SAMN02745208_00098 | -
CDP-diacylglycerol:L-serine 3-phosphatidyltransferase | CDP-diacylglycerol [cytoplasm] + L-Serine [cytoplasm] + 0.204157 prot-A0A8B4BU97 [unknownCompartment3] → CMP [cytoplasm] + Phosphatidylserine [cytoplasm] | several | - | SAMN02745208_00800 | -
CDP-diacylglycerol:sn-glycerol-3-phosphate 3-phosphatidyltransferase | CDP-diacylglycerol [cytoplasm] + Glycerol-3-phosphate [cytoplasm] + 82.9293 prot-A0A8B4BSP6 [unknownCompartment3] → CMP [cytoplasm] + Phosphatidylglycerophosphate [cytoplasm] | several | - | SAMN02745208_00060 | -
Phosphatidylglycerophosphate phosphohydrolase | H2O [cytoplasm] + Phosphatidylglycerophosphate [cytoplasm] + 0.21397 prot-A0A8B4BV99 [unknownCompartment3] → Phosphate [cytoplasm] + Phosphatidylglycerol [cytoplasm] | several | - | SAMN02745208_01997 | -
Phosphatidylglycerol:membrane-derived-oligosaccharide-D-glucose glycerophosphotransferase (reversible) | Diglucosyldiacylglycerol [cytoplasm] + Phosphatidylglycerol [cytoplasm] + 0.435243 prot-A0A8B4BXS5 [unknownCompartment3] → 1-2-Diacyl-sn-glycerol [cytoplasm] + Glycerophosphoglycoglycerolipid [cytoplasm] | several | - | SAMN02745208_02947 | -
ATP:1,2-diacylglycerol 3-phosphotransferase | 1-2-Diacyl-sn-glycerol [cytoplasm] + ATP [cytoplasm] + 0.403647 prot-A0A8B4BVF8 [unknownCompartment3] → ADP [cytoplasm] + Phosphatidate [cytoplasm] | several | - | SAMN02745208_01298 | -
ATP:1,2-diacylglycerol 3-phosphotransferase (reversible) | ADP [cytoplasm] + Phosphatidate [cytoplasm] + 0.403647 prot-A0A8B4BVF8 [unknownCompartment3] → 1-2-Diacyl-sn-glycerol [cytoplasm] + ATP [cytoplasm] | several | - | SAMN02745208_01298 | -
UDP-alpha-D-glucose:1,2-diacyl-sn-glycerol 3-beta-D-glucosyltransferase | 1-2-Diacyl-sn-glycerol [cytoplasm] + UDP-glucose [cytoplasm] + 11.6143 prot-A0A8B4BZ52 [unknownCompartment3] → Monoglucosyldiacylglycerol [cytoplasm] + UDP [cytoplasm] | several | - | SAMN02745208_02751 | -
UDP-alpha-D-glucose:1,2-diacyl-3-O-(beta-D-glucopyranosyl)-sn-glycerol 6-glucosyltransferase | Monoglucosyldiacylglycerol [cytoplasm] + UDP-glucose [cytoplasm] + 11.6143 prot-A0A8B4BZ52 [unknownCompartment3] → Diglucosyldiacylglycerol [cytoplasm] + UDP [cytoplasm] | several | - | SAMN02745208_02751 | -
Phosphatidylglycerol:membrane-derived-oligosaccharide-D-glucose glycerophosphotransferase | 1-2-Diacyl-sn-glycerol [cytoplasm] + Glycerophosphoglycoglycerolipid [cytoplasm] + 0.435243 prot-A0A8B4BXS5 [unknownCompartment3] → Diglucosyldiacylglycerol [cytoplasm] + Phosphatidylglycerol [cytoplasm] | several | - | SAMN02745208_02947 | -
R0233 | 2 Phosphatidylglycerol [cytoplasm] + 0.265234 prot-A0A8B4BUW2 [unknownCompartment3] → Cardiolipin [cytoplasm] + Glycerol [cytoplasm] | several | - | SAMN02745208_01841 | -
ATP:glycerol 3-phosphotransferase | ATP [cytoplasm] + Glycerol [cytoplasm] + 0.00311916 prot-A0A8B4C0S0 [unknownCompartment3] → ADP [cytoplasm] + Glycerol-3-phosphate [cytoplasm] | several | - | SAMN02745208_02853 | -
sn-Glycerol-3-phosphate:NAD+ 2-oxidoreductase (reversible) | Glycerol-3-phosphate [cytoplasm] + NAD [cytoplasm] + 0.459936 prot-A0A8B4BR60 [unknownCompartment3] → Glycerone-phosphate [cytoplasm] + H+ [cytoplasm] + NADH [cytoplasm] | several | - | SAMN02745208_00345 | -
L-Rhamnulose-1-phosphate lactaldehyde-lyase (reversible) | Glycerone-phosphate [cytoplasm] + L-Lactaldehyde [cytoplasm] + 0.0540905 prot-A0A8B4BVG8 [unknownCompartment3] → L-Rhamnulose-1-phosphate [cytoplasm] | several | - | SAMN02745208_01628 | -
L-Rhamnulose-1-phosphate lactaldehyde-lyase | L-Rhamnulose-1-phosphate [cytoplasm] + 0.0540905 prot-A0A8B4BVG8 [unknownCompartment3] → Glycerone-phosphate [cytoplasm] + L-Lactaldehyde [cytoplasm] | several | - | SAMN02745208_01628 | -
D-Fructose 1-phosphate D-glyceraldehyde-3-phosphate-lyase (reversible) | D-Glyceraldehyde [cytoplasm] + Glycerone-phosphate [cytoplasm] + 0.142705 prot-A0A8B4BY51 [unknownCompartment3] → D-fructose-1-phosphate [cytoplasm] | several | - | SAMN02745208_02362 | -
ATP:D-fructose-1-phosphate 6-phosphotransferase | ATP [cytoplasm] + D-fructose-1-phosphate [cytoplasm] + 456.458 prot-A0A8B4BUC9 [unknownCompartment3] → ADP [cytoplasm] + D-Fructose1-6-bisphosphate [cytoplasm] | several | - | SAMN02745208_01507 | -
D-Fructose 1-phosphate D-glyceraldehyde-3-phosphate-lyase | D-fructose-1-phosphate [cytoplasm] + 0.142705 prot-A0A8B4BY51 [unknownCompartment3] → D-Glyceraldehyde [cytoplasm] + Glycerone-phosphate [cytoplasm] | several | - | SAMN02745208_02362 | -
D-Fructose 1-phosphate D-glyceraldehyde-3-phosphate-lyase (reversible) | D-Glyceraldehyde [cytoplasm] + Glycerone-phosphate [cytoplasm] + 0.131486 prot-A0A8B4BYP2 [unknownCompartment3] → D-fructose-1-phosphate [cytoplasm] | several | - | SAMN02745208_02692 | -
D-Fructose 1-phosphate D-glyceraldehyde-3-phosphate-lyase | D-fructose-1-phosphate [cytoplasm] + 0.131486 prot-A0A8B4BYP2 [unknownCompartment3] → D-Glyceraldehyde [cytoplasm] + Glycerone-phosphate [cytoplasm] | several | - | SAMN02745208_02692 | -
D-Glyceraldehyde:NAD+ oxidoreductase | D-Glyceraldehyde [cytoplasm] + H2O [cytoplasm] + NAD [cytoplasm] + 0.0608854 prot-A0A8B4BWS1 [unknownCompartment3] → Glycerate [cytoplasm] + H+ [cytoplasm] + NADH [cytoplasm] | several | - | SAMN02745208_02379 | -
tartronate semialdehyde reductase | Glycerate [cytoplasm] + NAD [cytoplasm] + 0.162573 prot-A0A8B4BR10 [unknownCompartment3] → 2-Hydroxy-3-oxopropanoate [cytoplasm] + H+ [cytoplasm] + NADH [cytoplasm] | several | - | SAMN02745208_00447 | -
tartronate semialdehyde reductase (reversible) | 2-Hydroxy-3-oxopropanoate [cytoplasm] + H+ [cytoplasm] + NADH [cytoplasm] + 0.335015 prot-A0A8B4BR10 [unknownCompartment3] → Glycerate [cytoplasm] + NAD [cytoplasm] | several | - | SAMN02745208_00447 | -
glycerate 2-kinase | ATP [cytoplasm] + Glycerate [cytoplasm] + 0.396105 prot-A0A8B4BXH3 [unknownCompartment3] → 2-Phospho-D-glycerate [cytoplasm] + ADP [cytoplasm] | several | - | SAMN02745208_02820 | -
2-Phospho-D-glycerate hydro-lyase | 2-Phospho-D-glycerate [cytoplasm] + 0.159328 prot-A0A8B4BWG0 [unknownCompartment3] → H2O [cytoplasm] + Phosphoenolpyruvate [cytoplasm] | several | - | SAMN02745208_02562 | -
ATP:pyruvate O2-phosphotransferase | ADP [cytoplasm] + Phosphoenolpyruvate [cytoplasm] + 0.00543574 prot-A0A8B4BQC4 [unknownCompartment3] → ATP [cytoplasm] + Pyruvate [cytoplasm] | several | - | SAMN02745208_00147 | -
pyruvate:thiamin diphosphate acetaldehydetransferase | Pyruvate [cytoplasm] + TPP [cytoplasm] + 0.0205498 prot-A0A8B4BU27 [unknownCompartment3] + 0.0208768 prot-A0A8B4BX40 [unknownCompartment3] → 2-Hydroxyethyl-ThPP [cytoplasm] + CO2 [cytoplasm] | several | - | SAMN02745208_01570 and SAMN02745208_01571 | -
2-(alpha-Hydroxyethyl)thiamine diphosphate:lipoamide | 2-Hydroxyethyl-ThPP [cytoplasm] + Lipoamide [cytoplasm] + 0.0235848 prot-A0A8B4BT43 [unknownCompartment3] + 0.0203561 prot-A0A8B4BTQ4 [unknownCompartment3] → S-Acetyldihydrolipoamide [cytoplasm] + TPP [cytoplasm] | several | - | SAMN02745208_00428 and SAMN02745208_00429 | -
acetyl-CoA:enzyme N6-(dihydrolipoyl)lysine S-acetyltransferase | CoA [cytoplasm] + S-Acetyldihydrolipoamide [cytoplasm] + 4.96296 prot-A0A8B4BW41 [unknownCompartment3] → Acetyl-CoA [cytoplasm] + Dihydrolipoamide [cytoplasm] | several | - | SAMN02745208_01572 | -
R0147 | ATP [cytoplasm] + Acetyl-CoA [cytoplasm] + CO2 [cytoplasm] + H2O [cytoplasm] + 0.33565 prot-A0A8B4BQA5 [unknownCompartment3] + 0.299686 prot-A0A8B4BT01 [unknownCompartment3] + 0.164212 prot-A0A8B4BVZ7 [unknownCompartment3] + 0.456506 prot-A0A8B4BWZ9 [unknownCompartment3] → ADP [cytoplasm] + Malonyl-CoA [cytoplasm] + Phosphate [cytoplasm] | several | - | SAMN02745208_01529 and SAMN02745208_01530 and SAMN02745208_00149 and SAMN02745208_00150 | -
Malonyl-CoA:[acyl-carrier-protein] S-malonyltransferase | ACP [cytoplasm] + Malonyl-CoA [cytoplasm] + 0.0903611 prot-A0A8B4BWV4 [unknownCompartment3] → CoA [cytoplasm] + Malonyl-ACP [cytoplasm] | several | - | SAMN02745208_01889 | -
Malonyl-CoA:[acyl-carrier-protein] S-malonyltransferase (reversible) | CoA [cytoplasm] + Malonyl-ACP [cytoplasm] + 0.00571906 prot-A0A8B4BWV4 [unknownCompartment3] → ACP [cytoplasm] + Malonyl-CoA [cytoplasm] | several | - | SAMN02745208_01889 | -
acetyl-CoA:ACP transacylase | ACP [cytoplasm] + Acetyl-CoA [cytoplasm] + 4.96667 prot-A0A8B4BWV6 [unknownCompartment3] → Acetyl-ACP [cytoplasm] + CoA [cytoplasm] | several | - | SAMN02745208_02725 | -
Acyl-[acyl-carrier-protein]:malonyl-[acyl-carrier-protein] C-acyltransferase (decarboxylating) | Acetyl-ACP [cytoplasm] + Malonyl-ACP [cytoplasm] + 417.529 prot-A0A8B4BZY5 [unknownCompartment3] → ACP [cytoplasm] + Acetoacetyl-ACP [cytoplasm] + CO2 [cytoplasm] | several | - | SAMN02745208_03068 | -
[acp] S-malonyltransferase;malonyl CoA-acyl carrier protein transacylase;malonyl CoA-acyl carrier protein transacylase, mitochondrial;[acyl-carrier protein] S-malonyltransferase;malonyl-CoA:ACP transacylase;[acyl-carrier-protein] S-malonyltransferase | ACP [cytoplasm] + Malonyl-CoA [cytoplasm] + 0.0903611 prot-A0A8B4BWV4 [unknownCompartment3] → CoA [cytoplasm] + Malonyl-ACP [cytoplasm] | several | - | SAMN02745208_01889 | -
Acyl-[acyl-carrier-protein]:malonyl-[acyl-carrier-protein] C-acyltransferase (decarboxylating) | Acetyl-ACP [cytoplasm] + Malonyl-ACP [cytoplasm] + 420.249 prot-A0A8B4BXH0 [unknownCompartment3] → ACP [cytoplasm] + Acetoacetyl-ACP [cytoplasm] + CO2 [cytoplasm] | several | - | SAMN02745208_02726 | -
hexanoyl-[acyl-carrier protein]:malonyl-[acyl-carrier-protein] C-acyltransferase (decarboxylating) (reversible) | 3-Oxooctanoyl-ACP [cytoplasm] + ACP [cytoplasm] + CO2 [cytoplasm] + 0.0219752 prot-A0A8B4BZY5 [unknownCompartment3] → Hexanoyl-ACP [cytoplasm] + Malonyl-ACP [cytoplasm] | several | - | SAMN02745208_03068 | -
hexanoyl-[acp]:NAD+ trans-2-oxidoreductase | Hexanoyl-ACP [cytoplasm] + NAD [cytoplasm] + 0.0604924 prot-A0A8B4BSM3 [unknownCompartment3] → H+ [cytoplasm] + NADH [cytoplasm] + trans-Hex-2-enoyl-ACP [cytoplasm] | several | - | SAMN02745208_00847 | -
hexanoyl-[acp]:NAD+ trans-2-oxidoreductase (reversible) | H+ [cytoplasm] + NADH [cytoplasm] + trans-Hex-2-enoyl-ACP [cytoplasm] + 0.0604924 prot-A0A8B4BSM3 [unknownCompartment3] → Hexanoyl-ACP [cytoplasm] + NAD [cytoplasm] | several | - | SAMN02745208_00847 | -
hexanoyl-[acyl-carrier protein]:malonyl-[acyl-carrier-protein] C-acyltransferase (decarboxylating) | Hexanoyl-ACP [cytoplasm] + Malonyl-ACP [cytoplasm] + 417.529 prot-A0A8B4BZY5 [unknownCompartment3] → 3-Oxooctanoyl-ACP [cytoplasm] + ACP [cytoplasm] + CO2 [cytoplasm] | several | - | SAMN02745208_03068 | -
(3R)-3-Hydroxyoctanoyl-[acyl-carrier-protein]:NADP+ oxidoreductase | 3-Oxooctanoyl-ACP [cytoplasm] + H+ [cytoplasm] + NADPH [cytoplasm] + 0.0210924 prot-A0A8B4BUJ7 [unknownCompartment3] → (3R)-3-Hydroxyoctanoyl-ACP [cytoplasm] + NADP [cytoplasm] | several | - | SAMN02745208_01890 | -
(3R)-3-Hydroxyoctanoyl-[acyl-carrier-protein]:NADP+ oxidoreductase (reversible) | (3R)-3-Hydroxyoctanoyl-ACP [cytoplasm] + NADP [cytoplasm] + 0.0210924 prot-A0A8B4BUJ7 [unknownCompartment3] → 3-Oxooctanoyl-ACP [cytoplasm] + H+ [cytoplasm] + NADPH [cytoplasm] | several | - | SAMN02745208_01890 | -
(3R)-3-Hydroxyoctanoyl-[acyl-carrier-protein]:NADP+ oxidoreductase | 3-Oxooctanoyl-ACP [cytoplasm] + H+ [cytoplasm] + NADPH [cytoplasm] + 0.0206927 prot-A0A8B4BQ30 [unknownCompartment3] → (3R)-3-Hydroxyoctanoyl-ACP [cytoplasm] + NADP [cytoplasm] | several | - | SAMN02745208_00064 | -
(3R)-3-Hydroxyoctanoyl-[acyl-carrier-protein]:NADP+ oxidoreductase (reversible) | (3R)-3-Hydroxyoctanoyl-ACP [cytoplasm] + NADP [cytoplasm] + 0.0206927 prot-A0A8B4BQ30 [unknownCompartment3] → 3-Oxooctanoyl-ACP [cytoplasm] + H+ [cytoplasm] + NADPH [cytoplasm] | several | - | SAMN02745208_00064 | -
(3R)-3-Hydroxyoctanoyl-[acyl-carrier-protein]:NADP+ oxidoreductase | 3-Oxooctanoyl-ACP [cytoplasm] + H+ [cytoplasm] + NADPH [cytoplasm] + 0.0218491 prot-A0A8B4BW44 [unknownCompartment3] → (3R)-3-Hydroxyoctanoyl-ACP [cytoplasm] + NADP [cytoplasm] | several | - | SAMN02745208_02251 | -
(3R)-3-Hydroxyoctanoyl-[acyl-carrier-protein]:NADP+ oxidoreductase (reversible) | (3R)-3-Hydroxyoctanoyl-ACP [cytoplasm] + NADP [cytoplasm] + 0.0218491 prot-A0A8B4BW44 [unknownCompartment3] → 3-Oxooctanoyl-ACP [cytoplasm] + H+ [cytoplasm] + NADPH [cytoplasm] | several | - | SAMN02745208_02251 | -
(3R)-3-Hydroxyoctanoyl-[acyl-carrier-protein]:NADP+ oxidoreductase | 3-Oxooctanoyl-ACP [cytoplasm] + H+ [cytoplasm] + NADPH [cytoplasm] + 0.0221634 prot-A0A8B4C137 [unknownCompartment3] → (3R)-3-Hydroxyoctanoyl-ACP [cytoplasm] + NADP [cytoplasm] | several | - | SAMN02745208_02970 | -
(3R)-3-Hydroxyoctanoyl-[acyl-carrier-protein]:NADP+ oxidoreductase (reversible) | (3R)-3-Hydroxyoctanoyl-ACP [cytoplasm] + NADP [cytoplasm] + 0.0221634 prot-A0A8B4C137 [unknownCompartment3] → 3-Oxooctanoyl-ACP [cytoplasm] + H+ [cytoplasm] + NADPH [cytoplasm] | several | - | SAMN02745208_02970 | -
(3R)-3-Hydroxyoctanoyl-[acyl-carrier-protein]:NADP+ oxidoreductase | 3-Oxooctanoyl-ACP [cytoplasm] + H+ [cytoplasm] + NADPH [cytoplasm] + 0.0226622 prot-A0A8B4BTS2 [unknownCompartment3] → (3R)-3-Hydroxyoctanoyl-ACP [cytoplasm] + NADP [cytoplasm] | several | - | SAMN02745208_00448 | -
(3R)-3-Hydroxyoctanoyl-[acyl-carrier-protein]:NADP+ oxidoreductase (reversible) | (3R)-3-Hydroxyoctanoyl-ACP [cytoplasm] + NADP [cytoplasm] + 0.0226622 prot-A0A8B4BTS2 [unknownCompartment3] → 3-Oxooctanoyl-ACP [cytoplasm] + H+ [cytoplasm] + NADPH [cytoplasm] | several | - | SAMN02745208_00448 | -
(R)-3-hydroxyoctanoyl-[acp] reductase;(R)-3-hydroxyoctanoyl-[acyl-carrier-protein]:NADP+ oxidoreductase;3-oxooctanoyl-[acyl-carrier protein] reductase | 3-Oxooctanoyl-ACP [cytoplasm] + H+ [cytoplasm] + NADPH [cytoplasm] + 0.0210924 prot-A0A8B4BUJ7 [unknownCompartment3] → (3R)-3-Hydroxyoctanoyl-ACP [cytoplasm] + NADP [cytoplasm] | several | - | SAMN02745208_01890 | -
(3R)-3-Hydroxybutanoyl-[acyl-carrier-protein] hydro-lyase; (3R)-3-Hydroxyoctanoyl-[acyl-carrier-protein] hydro-lyase | (3R)-3-Hydroxyoctanoyl-ACP [cytoplasm] + 0.0897635 prot-A0A8B4BUY0 [unknownCompartment3] → H2O [cytoplasm] + trans-Oct-2-enoyl-ACP [cytoplasm] | several | - | SAMN02745208_02022 | -
octanoyl-[acp]:NAD+ trans-2-oxidoreductase (reversible) | H+ [cytoplasm] + NADH [cytoplasm] + trans-Oct-2-enoyl-ACP [cytoplasm] + 0.0604924 prot-A0A8B4BSM3 [unknownCompartment3] → NAD [cytoplasm] + Octanoyl-ACP [cytoplasm] | several | - | SAMN02745208_00847 | -
octanoyl-[acp]:NAD+ trans-2-oxidoreductase | NAD [cytoplasm] + Octanoyl-ACP [cytoplasm] + 0.0604924 prot-A0A8B4BSM3 [unknownCompartment3] → H+ [cytoplasm] + NADH [cytoplasm] + trans-Oct-2-enoyl-ACP [cytoplasm] | several | - | SAMN02745208_00847 | -
Octanoyl-[acyl-carrier protein]:malonyl-[acyl-carrier-protein] C-acyltransferase (decarboxylating) | Malonyl-ACP [cytoplasm] + Octanoyl-ACP [cytoplasm] + 41.7529 prot-A0A8B4BZY5 [unknownCompartment3] → 3-Oxodecanoyl-ACP [cytoplasm] + ACP [cytoplasm] + CO2 [cytoplasm] | several | - | SAMN02745208_03068 | -
(3R)-3-Hydroxydecanoyl-[acyl-carrier-protein]:NADP+ oxidoreductase (reversible) | 3-Oxodecanoyl-ACP [cytoplasm] + H+ [cytoplasm] + NADPH [cytoplasm] + 0.0210924 prot-A0A8B4BUJ7 [unknownCompartment3] → (3R)-3-Hydroxydecanoyl-ACP [cytoplasm] + NADP [cytoplasm] | several | - | SAMN02745208_01890 | -
(3R)-3-Hydroxydecanoyl-[acyl-carrier-protein]:NADP+ oxidoreductase | (3R)-3-Hydroxydecanoyl-ACP [cytoplasm] + NADP [cytoplasm] + 0.0210924 prot-A0A8B4BUJ7 [unknownCompartment3] → 3-Oxodecanoyl-ACP [cytoplasm] + H+ [cytoplasm] + NADPH [cytoplasm] | several | - | SAMN02745208_01890 | -
(3R)-3-Hydroxydecanoyl-[acyl-carrier-protein]:NADP+ oxidoreductase (reversible) | 3-Oxodecanoyl-ACP [cytoplasm] + H+ [cytoplasm] + NADPH [cytoplasm] + 0.0206927 prot-A0A8B4BQ30 [unknownCompartment3] → (3R)-3-Hydroxydecanoyl-ACP [cytoplasm] + NADP [cytoplasm] | several | - | SAMN02745208_00064 | -
(3R)-3-Hydroxydecanoyl-[acyl-carrier-protein]:NADP+ oxidoreductase | (3R)-3-Hydroxydecanoyl-ACP [cytoplasm] + NADP [cytoplasm] + 0.0206927 prot-A0A8B4BQ30 [unknownCompartment3] → 3-Oxodecanoyl-ACP [cytoplasm] + H+ [cytoplasm] + NADPH [cytoplasm] | several | - | SAMN02745208_00064 | -
(3R)-3-Hydroxydecanoyl-[acyl-carrier-protein]:NADP+ oxidoreductase (reversible) | 3-Oxodecanoyl-ACP [cytoplasm] + H+ [cytoplasm] + NADPH [cytoplasm] + 0.0218491 prot-A0A8B4BW44 [unknownCompartment3] → (3R)-3-Hydroxydecanoyl-ACP [cytoplasm] + NADP [cytoplasm] | several | - | SAMN02745208_02251 | -
(3R)-3-Hydroxydecanoyl-[acyl-carrier-protein]:NADP+ oxidoreductase | (3R)-3-Hydroxydecanoyl-ACP [cytoplasm] + NADP [cytoplasm] + 0.0218491 prot-A0A8B4BW44 [unknownCompartment3] → 3-Oxodecanoyl-ACP [cytoplasm] + H+ [cytoplasm] + NADPH [cytoplasm] | several | - | SAMN02745208_02251 | -
(3R)-3-Hydroxydecanoyl-[acyl-carrier-protein]:NADP+ oxidoreductase (reversible) | 3-Oxodecanoyl-ACP [cytoplasm] + H+ [cytoplasm] + NADPH [cytoplasm] + 0.0221634 prot-A0A8B4C137 [unknownCompartment3] → (3R)-3-Hydroxydecanoyl-ACP [cytoplasm] + NADP [cytoplasm] | several | - | SAMN02745208_02970 | -
(3R)-3-Hydroxydecanoyl-[acyl-carrier-protein]:NADP+ oxidoreductase | (3R)-3-Hydroxydecanoyl-ACP [cytoplasm] + NADP [cytoplasm] + 0.0221634 prot-A0A8B4C137 [unknownCompartment3] → 3-Oxodecanoyl-ACP [cytoplasm] + H+ [cytoplasm] + NADPH [cytoplasm] | several | - | SAMN02745208_02970 | -
(3R)-3-Hydroxydecanoyl-[acyl-carrier-protein]:NADP+ oxidoreductase (reversible) | 3-Oxodecanoyl-ACP [cytoplasm] + H+ [cytoplasm] + NADPH [cytoplasm] + 0.0226622 prot-A0A8B4BTS2 [unknownCompartment3] → (3R)-3-Hydroxydecanoyl-ACP [cytoplasm] + NADP [cytoplasm] | several | - | SAMN02745208_00448 | -
(3R)-3-Hydroxydecanoyl-[acyl-carrier-protein]:NADP+ oxidoreductase | (3R)-3-Hydroxydecanoyl-ACP [cytoplasm] + NADP [cytoplasm] + 0.0226622 prot-A0A8B4BTS2 [unknownCompartment3] → 3-Oxodecanoyl-ACP [cytoplasm] + H+ [cytoplasm] + NADPH [cytoplasm] | several | - | SAMN02745208_00448 | -
(3R)-3-Hydroxybutanoyl-[acyl-carrier-protein] hydro-lyase | (3R)-3-Hydroxydecanoyl-ACP [cytoplasm] + 0.0897635 prot-A0A8B4BUY0 [unknownCompartment3] → H2O [cytoplasm] + trans-Dec-2-enoyl-ACP [cytoplasm] | several | - | SAMN02745208_02022 | -
decanoyl-[acp]:NAD+ trans-2-oxidoreductase (reversible) | H+ [cytoplasm] + NADH [cytoplasm] + trans-Dec-2-enoyl-ACP [cytoplasm] + 0.0604924 prot-A0A8B4BSM3 [unknownCompartment3] → Decanoyl-ACP [cytoplasm] + NAD [cytoplasm] | several | - | SAMN02745208_00847 | -
decanoyl-[acp]:NAD+ trans-2-oxidoreductase | Decanoyl-ACP [cytoplasm] + NAD [cytoplasm] + 0.0604924 prot-A0A8B4BSM3 [unknownCompartment3] → H+ [cytoplasm] + NADH [cytoplasm] + trans-Dec-2-enoyl-ACP [cytoplasm] | several | - | SAMN02745208_00847 | -
Decanoyl-[acyl-carrier protein]:malonyl-[acyl-carrier-protein] C-acyltransferase (decarboxylating) | Decanoyl-ACP [cytoplasm] + Malonyl-ACP [cytoplasm] + 41.7529 prot-A0A8B4BZY5 [unknownCompartment3] → 3-Oxododecanoyl-ACP [cytoplasm] + ACP [cytoplasm] + CO2 [cytoplasm] | several | - | SAMN02745208_03068 | -
(3R)-3-Hydroxydodecanoyl-[acyl-carrier-protein]:NADP+ oxidoreductase (reversible) | 3-Oxododecanoyl-ACP [cytoplasm] + H+ [cytoplasm] + NADPH [cytoplasm] + 0.0210924 prot-A0A8B4BUJ7 [unknownCompartment3] → (R)-3-Hydroxydodecanoyl-ACP [cytoplasm] + NADP [cytoplasm] | several | - | SAMN02745208_01890 | -
(3R)-3-Hydroxydodecanoyl-[acyl-carrier-protein]:NADP+ oxidoreductase | (R)-3-Hydroxydodecanoyl-ACP [cytoplasm] + NADP [cytoplasm] + 0.0210924 prot-A0A8B4BUJ7 [unknownCompartment3] → 3-Oxododecanoyl-ACP [cytoplasm] + H+ [cytoplasm] + NADPH [cytoplasm] | several | - | SAMN02745208_01890 | -
(3R)-3-Hydroxydodecanoyl-[acyl-carrier-protein]:NADP+ oxidoreductase (reversible) | 3-Oxododecanoyl-ACP [cytoplasm] + H+ [cytoplasm] + NADPH [cytoplasm] + 0.0206927 prot-A0A8B4BQ30 [unknownCompartment3] → (R)-3-Hydroxydodecanoyl-ACP [cytoplasm] + NADP [cytoplasm] | several | - | SAMN02745208_00064 | -

Subsystem: 10. Xenobiotics biodegradation and metabolism